# Pentose and glucuronate interconversions - Aureimonas sp. OT7
KEGG pathway aala00040
Organism: Aureimonas sp. OT7 (Prokaryotes > Bacteria > Alphaproteobacteria > Aureimonas)
Derived from the reference map by orthology, which does not show that the pathway is active here.
Class: Metabolism > Carbohydrate metabolism

[Reactions]
UDP-glucose <=> UDP-glucuronate. UDP-glucose + H2O + 2 NAD+ <=> UDP-glucuronate + 2 NADH + 2 H+ (R00286, EC 1.1.1.22). Catalysed by UDPglucose 6-dehydrogenase: IGS74_12455.
Xylitol <=> D-Xylulose. Xylitol + NAD+ <=> D-Xylulose + NADH + H+ (R01896, EC 1.1.1.9). Catalysed by D-xylulose reductase: IGS74_12860.
D-Xylulose <=> D-Xylulose 5-phosphate. ATP + D-Xylulose <=> ADP + D-Xylulose 5-phosphate (R01639, EC 2.7.1.17). Catalysed by xylulokinase: IGS74_13340, xylB (IGS74_15435).
D-Glucose 1-phosphate => UDP-glucose. UTP + D-Glucose 1-phosphate <=> Diphosphate + UDP-glucose (R00289, EC 2.7.7.9). Catalysed by UTP--glucose-1-phosphate uridylyltransferase: galU (IGS74_07915).
D-Fructuronate <=> D-Mannonate. D-Mannonate + NAD+ <=> D-Fructuronate + NADH + H+ (R02454, EC 1.1.1.57). Catalysed by fructuronate reductase: IGS74_15955.
D-Mannonate <=> 2-Dehydro-3-deoxy-D-gluconate. D-Mannonate <=> 2-Dehydro-3-deoxy-D-gluconate + H2O (R05606, EC 4.2.1.8). Catalysed by mannonate dehydratase: uxuA (IGS74_05060).
3-Dehydro-L-gulonate => 3-Dehydro-L-gulonate 6-phosphate. 3-Dehydro-L-gulonate + ATP <=> 3-Dehydro-L-gulonate 6-phosphate + ADP (R07127, EC 2.7.1.53). Catalysed by L-xylulokinase: IGS74_12630.
L-Xylulose <=> L-Xylulose 5-phosphate. ATP + L-Xylulose <=> ADP + L-Xylulose 5-phosphate (R01901, EC 2.7.1.53). Catalysed by L-xylulokinase: IGS74_12630.
D-Xylonate <=> 2-Dehydro-3-deoxy-D-xylonate. D-Xylonate <=> 2-Dehydro-3-deoxy-D-xylonate + H2O (R02429, EC 4.2.1.82). Catalysed by xylonate dehydratase: IGS74_17530.
2,5-Dioxopentanoate => 2-Oxoglutarate. 2,5-Dioxopentanoate + NADP+ + H2O <=> 2-Oxoglutarate + NADPH + H+ (R00264, EC 1.2.1.26). Catalysed by 2,5-dioxopentanoate dehydrogenase: IGS74_02860.
D-Ribulose 5-phosphate <=> D-Xylulose 5-phosphate (R01529, EC 5.1.3.1). Catalysed by ribulose-phosphate 3-epimerase: IGS74_07195.
D-Ribulose <=> D-Ribulose 5-phosphate. ATP + D-Ribulose <=> ADP + D-Ribulose 5-phosphate (R01526, EC 2.7.1.47). Catalysed by D-ribulokinase: IGS74_04405.
Ribitol <=> D-Ribulose. Ribitol + NAD+ <=> D-Ribulose + NADH + H+ (R01895, EC 1.1.1.56). Catalysed by ribitol 2-dehydrogenase: IGS74_14290.
